Pathway: Metabolic pathways - Marinobacter salinus (part 8 of 8)
KEGG pathway msq01100
Organism: Marinobacter salinus (Prokaryotes > Bacteria > other Gammaproteobacteria > Marinobacter)
Projected from a reference pathway through KEGG orthologs, so not all of it need apply to this organism.

[Further reactions]
- D-Tagatose 6-phosphate <=> D-Tagatose 1,6-bisphosphate. UTP + D-Tagatose 6-phosphate <=> UDP + D-Tagatose 1,6-bisphosphate (R03238, EC 2.7.1.11). Catalysed by 6-phosphofructokinase 2: BKP64_07160.
- D-Tagatose 6-phosphate <=> D-Tagatose 1,6-bisphosphate. ITP + D-Tagatose 6-phosphate <=> IDP + D-Tagatose 1,6-bisphosphate (R03239, EC 2.7.1.11). Catalysed by 6-phosphofructokinase 2: BKP64_07160.
- myo-Inositol 4-phosphate <=> myo-Inositol. myo-Inositol 4-phosphate + H2O <=> myo-Inositol + Orthophosphate (R01186, EC 3.1.3.25). Catalysed by myo-inositol-1(or 4)-monophosphatase: BKP64_06910, BKP64_17340.
- N-Carbamoylputrescine <=> Putrescine. N-Carbamoylputrescine + H2O <=> Putrescine + CO2 + Ammonia (R01152, EC 3.5.1.53). Catalysed by N-carbamoylputrescine amidase: BKP64_04035.
- 4-Aminobutyraldehyde <=> 4-Aminobutanoate. 4-Aminobutyraldehyde + NADP+ + H2O <=> 4-Aminobutanoate + NADPH + H+ (R01986, EC 1.2.1.3). Catalysed by aldehyde dehydrogenase (NAD+): BKP64_14210.
- 4-Aminobutyraldehyde <=> 4-Aminobutanoate. 4-Aminobutyraldehyde + NAD+ + H2O <=> 4-Aminobutanoate + NADH + H+ (R02549, EC 1.2.1.19, 1.2.1.3). Catalysed by aldehyde dehydrogenase (NAD+): BKP64_14210; aminobutyraldehyde dehydrogenase: BKP64_14690, BKP64_14720.
- 3,4-Dihydroxymandelaldehyde <=> 3,4-Dihydroxyphenylethyleneglycol. 3,4-Dihydroxyphenylethyleneglycol + NAD+ <=> 3,4-Dihydroxymandelaldehyde + NADH + H+ (R04880, EC 1.1.1.1). Catalysed by alcohol dehydrogenase: BKP64_07305; S-(hydroxymethyl)glutathione dehydrogenase / alcohol dehydrogenase: BKP64_13940.
- L-Glutamate 5-semialdehyde <=> L-Glutamate. L-Glutamate 5-semialdehyde + NAD+ + H2O <=> L-Glutamate + NADH + H+ (R00245, EC 1.2.1.88). Catalysed by RHH-type transcriptional regulator, proline utilization regulon repressor / proline dehydrogenase / delta 1-pyrroline-5-carboxylate dehydrogenase: BKP64_01125, BKP64_03400.
- 3'-Phosphoadenylyl sulfate <=> Adenylyl sulfate. 3'-Phosphoadenylyl sulfate + H2O <=> Adenylyl sulfate + Orthophosphate (R00508, EC 3.1.3.7). Catalysed by 3'(2'), 5'-bisphosphate nucleotidase: BKP64_02400.
- sn-Glycerol 3-phosphate <=> Glycerone phosphate. sn-Glycerol 3-phosphate + NAD+ <=> Glycerone phosphate + NADH + H+ (R00842, EC 1.1.1.94). Catalysed by glycerol-3-phosphate dehydrogenase (NAD(P)+): BKP64_05330.
- sn-Glycerol 3-phosphate <=> Glycerone phosphate. sn-Glycerol 3-phosphate + NADP+ <=> Glycerone phosphate + NADPH + H+ (R00844, EC 1.1.1.94). Catalysed by glycerol-3-phosphate dehydrogenase (NAD(P)+): BKP64_05330.
- sn-Glycerol 3-phosphate <=> Glycerol. ATP + Glycerol <=> ADP + sn-Glycerol 3-phosphate (R00847, EC 2.7.1.30). Catalysed by glycerol kinase: BKP64_10460.
- sn-Glycerol 3-phosphate <=> Glycerone phosphate. sn-Glycerol 3-phosphate + FAD <=> Glycerone phosphate + FADH2 (R00848, EC 1.1.5.3). Catalysed by glycerol-3-phosphate dehydrogenase: BKP64_03625, BKP64_06225.
- sn-Glycerol 3-phosphate <=> 1-Acyl-sn-glycerol 3-phosphate. Acyl phosphate + sn-Glycerol 3-phosphate <=> 1-Acyl-sn-glycerol 3-phosphate + Orthophosphate (R12241, EC 2.3.1.275). Catalysed by acyl phosphate:glycerol-3-phosphate acyltransferase: BKP64_12755.
- Acylglycerone phosphate <=> O-Alkylglycerone phosphate. Acylglycerone phosphate + Long-chain alcohol <=> O-Alkylglycerone phosphate + Long-chain acid anion (R04311, EC 2.5.1.26). Catalysed by alkyldihydroxyacetonephosphate synthase: BKP64_06220.
- 1-Organyl-2-lyso-sn-glycero-3-phosphocholine <=> 1-Radyl-2-acyl-sn-glycero-3-phosphocholine. 1-Radyl-2-acyl-sn-glycero-3-phosphocholine + H2O <=> 1-Organyl-2-lyso-sn-glycero-3-phosphocholine + Carboxylate (R07387, EC 3.1.1.4). Catalysed by phospholipase A1/A2: BKP64_13290; TAG lipase / steryl ester hydrolase / phospholipase A2 / LPA acyltransferase: BKP64_04850, BKP64_05480.
- 1,2-Diacyl-sn-glycerol <=> 1,2-Diacyl-3-alpha-D-glucosyl-sn-glycerol. UDP-glucose + 1,2-Diacyl-sn-glycerol <=> UDP + 1,2-Diacyl-3-alpha-D-glucosyl-sn-glycerol (R10850, EC 2.4.1.337). Catalysed by 1,2-diacylglycerol 3-alpha-glucosyltransferase: BKP64_00355.
- 3-(Methylthio)propanoate <=> 1,2-Dihydroxy-5-(methylthio)pent-1-en-3-one. 1,2-Dihydroxy-5-(methylthio)pent-1-en-3-one + Oxygen <=> 3-(Methylthio)propanoate + Formate + CO (R07363, EC 1.13.11.53). Catalysed by 1,2-dihydroxy-3-keto-5-methylthiopentene dioxygenase: BKP64_08155.
- Ethanolamine <=> Acetaldehyde. Ethanolamine <=> Acetaldehyde + Ammonia (R00749, EC 4.3.1.7). Catalysed by ethanolamine ammonia-lyase large subunit: BKP64_13565; ethanolamine ammonia-lyase small subunit: BKP64_13560.
- CDP-diacylglycerol <=> Phosphatidylglycerophosphate. CDP-diacylglycerol + sn-Glycerol 3-phosphate <=> CMP + Phosphatidylglycerophosphate (R01801, EC 2.7.8.5). Catalysed by CDP-diacylglycerol---glycerol-3-phosphate 3-phosphatidyltransferase: BKP64_06455.
- Phosphatidylglycerophosphate <=> Phosphatidylglycerol. Phosphatidylglycerophosphate + H2O <=> Phosphatidylglycerol + Orthophosphate (R02029, EC 3.1.3.27). Catalysed by phosphatidylglycerophosphatase A: BKP64_11860.
- CDP-diacylglycerol + Phosphatidylglycerol <=> Cardiolipin. Phosphatidylglycerol + CDP-diacylglycerol <=> Cardiolipin + CMP (R02030, EC 2.7.8.41). Catalysed by cardiolipin synthase (CMP-forming): BKP64_07950.
- Cardiolipin <=> Phosphatidylglycerol. 2 Phosphatidylglycerol <=> Cardiolipin + Glycerol (R07390, EC 2.7.8.-). Catalysed by cardiolipin synthase A/B: BKP64_13065.
- Cardiolipin <=> Phosphatidylglycerol. Phosphatidylglycerol + Phosphatidylethanolamine <=> Cardiolipin + Ethanolamine (R11062, EC 2.7.8.-). Catalysed by cardiolipin synthase C: BKP64_15150.
- D-Glucose 6-phosphate <=> D-Glucose. ATP + D-Glucose <=> ADP + D-Glucose 6-phosphate (R00299, EC 2.7.1.2). Catalysed by glucokinase: BKP64_03610.
- D-Glucose 6-phosphate <=> D-Fructose 6-phosphate (R00771, EC 5.3.1.9). Catalysed by glucose-6-phosphate isomerase: BKP64_12740.
- Glutathione <=> Cys-Gly. Glutathione + H2O <=> Cys-Gly + L-Glutamate (R00494, EC 3.4.19.13). Catalysed by gamma-glutamyltranspeptidase / glutathione hydrolase: BKP64_07460.
- Cys-Gly <=> Glycine + L-Cysteine. Cys-Gly + H2O <=> L-Cysteine + Glycine (R00899, EC 3.4.11.1, 3.4.11.2). Catalysed by leucyl aminopeptidase: BKP64_01055, BKP64_07885; aminopeptidase N: BKP64_08875.
- Glutathione <=> (5-L-Glutamyl)-L-amino acid. Glutathione + L-Amino acid <=> Cys-Gly + (5-L-Glutamyl)-L-amino acid (R01262, EC 2.3.2.2). Catalysed by gamma-glutamyltranspeptidase / glutathione hydrolase: BKP64_07460.
- Glutathione <=> R-S-Glutathione. RX + Glutathione <=> Halide + R-S-Glutathione (R03522, EC 2.5.1.18). Catalysed by glutathione S-transferase: BKP64_00670, BKP64_07110, BKP64_07130, BKP64_16450, BKP64_16865, BKP64_17195.
- R-S-Glutathione <=> R-S-Cysteinylglycine. R-S-Glutathione + H2O <=> R-S-Cysteinylglycine + L-Glutamate (R03916, EC 2.3.2.2). Catalysed by gamma-glutamyltranspeptidase / glutathione hydrolase: BKP64_07460.
- R-S-Cysteinylglycine <=> S-Substituted L-cysteine. R-S-Cysteinylglycine + H2O <=> S-Substituted L-cysteine + Glycine (R04951, EC 3.4.11.1, 3.4.11.2). Catalysed by leucyl aminopeptidase: BKP64_01055, BKP64_07885; aminopeptidase N: BKP64_08875.
- Glutathione disulfide <=> Glutathione. 2 Glutathione + NADP+ <=> Glutathione disulfide + NADPH + H+ (R00115, EC 1.8.1.7). Catalysed by glutathione reductase (NADPH): BKP64_06155.
- Glutathione <=> 5-Oxoproline + Cys-Gly. Glutathione <=> Cys-Gly + 5-Oxoproline (R11861, EC 4.3.2.7). Catalysed by glutathione-specific gamma-glutamylcyclotransferase: BKP64_15930.
- Glutathione disulfide <=> Glutathione. Hydrogen peroxide + 2 Glutathione <=> Glutathione disulfide + 2 H2O (R00274, EC 1.11.1.9). Catalysed by glutathione peroxidase: BKP64_03935, BKP64_13650.
- Glutathione disulfide <=> Glutathione. 2 Glutathione + ROOH <=> Glutathione disulfide + H2O + ROH (R12578, EC 1.11.1.27). Catalysed by glutaredoxin/glutathione-dependent peroxiredoxin: BKP64_15745.
- Nitroalkane <=> Nitrite. Ethylnitronate + Oxygen + Reduced FMN <=> Acetaldehyde + Nitrite + FMN + H2O (R00025, EC 1.13.12.16). Catalysed by nitronate monooxygenase: BKP64_00335.
- Peptide <=> L-Proline. Peptide + H2O <=> L-Proline + Peptide (R00135, EC 3.4.11.5). Catalysed by proline iminopeptidase: BKP64_12190.
- (R)-Malate <=> Pyruvate. (R)-Malate + NAD+ <=> Pyruvate + CO2 + NADH + H+ (R00215, EC 1.1.1.83). Catalysed by tartrate dehydrogenase/decarboxylase / D-malate dehydrogenase: BKP64_10120.
- 4-Hydroxy-2-oxoglutarate <=> Glyoxylate. 4-Hydroxy-2-oxoglutarate <=> Pyruvate + Glyoxylate (R00470, EC 4.1.3.42). Catalysed by 2-dehydro-3-deoxyphosphogluconate aldolase / (4S)-4-hydroxy-2-oxoglutarate aldolase: BKP64_03590.
- L-Asparagine <=> L-Aspartate. L-Asparagine + H2O <=> L-Aspartate + Ammonia (R00485, EC 3.5.1.1). Catalysed by L-asparaginase: BKP64_16895.
- Formamide <=> Ammonia. Formamide + H2O <=> Formate + Ammonia (R00524, EC 3.5.1.49). Catalysed by formamidase: BKP64_15505.
- ITP <=> IMP. ITP + H2O <=> IMP + Diphosphate (R00720, EC 3.6.1.66). Catalysed by XTP/dITP diphosphohydrolase: BKP64_12960; nucleoside triphosphate diphosphatase: BKP64_10240.
- ITP <=> IDP. ATP + IDP <=> ADP + ITP (R00722, EC 2.7.4.6). Catalysed by nucleoside-diphosphate kinase: BKP64_06885.
- Ethanol <=> Acetaldehyde. Ethanol + NADP+ <=> Acetaldehyde + NADPH + H+ (R00746, EC 1.1.1.2). Catalysed by alcohol dehydrogenase (NADP+): BKP64_09060.
- Ethanol <=> Acetaldehyde. Ethanol + NAD+ <=> Acetaldehyde + NADH + H+ (R00754, EC 1.1.1.1). Catalysed by alcohol dehydrogenase: BKP64_07305; S-(hydroxymethyl)glutathione dehydrogenase / alcohol dehydrogenase: BKP64_13940.
- ADP-ribose <=> D-Ribose 5-phosphate. ADP-ribose + H2O <=> AMP + D-Ribose 5-phosphate (R01054, EC 3.6.1.13, 3.6.1.-). Catalysed by ADP-ribose diphosphatase: nudF (BKP64_12065).
- Butanal <=> Butanoyl-CoA. Butanal + CoA + NAD+ <=> Butanoyl-CoA + NADH + H+ (R01172, EC 1.2.1.10). Catalysed by acetaldehyde dehydrogenase: BKP64_13845.
- O-Acetyl-L-homoserine <=> L-Homocysteine. O-Acetyl-L-homoserine + Hydrogen sulfide <=> L-Homocysteine + Acetate (R01287, EC 2.5.1.49). Catalysed by O-acetylhomoserine (thiol)-lyase: BKP64_11130.
- Acyl-[acyl-carrier protein] <=> trans-2,3-Dehydroacyl-[acyl-carrier protein]. Acyl-[acyl-carrier protein] + NADP+ <=> trans-2,3-Dehydroacyl-[acyl-carrier protein] + NADPH + H+ (R01404, EC 1.3.1.10). Catalysed by enoyl-[acyl-carrier protein] reductase I: BKP64_05085.
- Cob(I)alamin <=> Cobamide coenzyme. ATP + Cob(I)alamin <=> Triphosphate + Cobamide coenzyme (R01492, EC 2.5.1.17). Catalysed by cob(I)alamin adenosyltransferase: BKP64_07905.
- Deoxycytidine <=> dCMP. dCMP + H2O <=> Deoxycytidine + Orthophosphate (R01664, EC 3.1.3.5, 3.1.3.89). Catalysed by 5'/3'-nucleotidase: BKP64_08060, BKP64_14325; 5'-deoxynucleotidase: BKP64_14525.
- Butanoic acid <=> Butanoyl-CoA. Butanoyl-CoA + Acetate <=> Butanoic acid + Acetyl-CoA (R01179, EC 2.8.3.8). Catalysed by acetate CoA/acetoacetate CoA-transferase alpha subunit: BKP64_06525.
- Pyridoxal <=> Pyridoxamine. Pyridoxamine + H2O + Oxygen <=> Pyridoxal + Ammonia + Hydrogen peroxide (R01710, EC 1.4.3.5). Catalysed by pyridoxamine 5'-phosphate oxidase: BKP64_14545.
- Pyridoxal <=> Pyridoxine. Pyridoxine + Oxygen <=> Pyridoxal + Hydrogen peroxide (R01711, EC 1.4.3.5). Catalysed by pyridoxamine 5'-phosphate oxidase: BKP64_14545.
- (R)-S-Lactoylglutathione <=> (R)-Lactate. (R)-S-Lactoylglutathione + H2O <=> Glutathione + (R)-Lactate (R01736, EC 3.1.2.6). Catalysed by hydroxyacylglutathione hydrolase: BKP64_05115.
- O-Acetyl-L-homoserine <=> L-Homoserine. Acetyl-CoA + L-Homoserine <=> CoA + O-Acetyl-L-homoserine (R01776, EC 2.3.1.31). Catalysed by homoserine O-acetyltransferase/O-succinyltransferase: BKP64_12945, BKP64_17880.
- O-Acetyl-L-homoserine <=> L-Homocysteine. O-Acetyl-L-homoserine + Thiosulfate + Thioredoxin + H+ <=> L-Homocysteine + Sulfite + Thioredoxin disulfide + Acetate (R02026). Catalysed by O-acetylhomoserine (thiol)-lyase: BKP64_11130.
- Imidazole-4-acetaldehyde <=> Imidazole-4-acetate. Imidazole-4-acetaldehyde + NAD+ + H2O <=> Imidazole-4-acetate + NADH + H+ (R04065, EC 1.2.1.3). Catalysed by aldehyde dehydrogenase (NAD+): BKP64_14210.
- Arachidonate <=> Phosphatidylcholine. Phosphatidylcholine + H2O <=> 1-Acyl-sn-glycero-3-phosphocholine + Arachidonate (R01317, EC 3.1.1.4). Catalysed by phospholipase A1/A2: BKP64_13290; TAG lipase / steryl ester hydrolase / phospholipase A2 / LPA acyltransferase: BKP64_04850, BKP64_05480.
- Nicotinamide-beta-riboside <=> Nicotinamide D-ribonucleotide. Nicotinamide D-ribonucleotide + H2O <=> Nicotinamide-beta-riboside + Orthophosphate (R02323, EC 3.1.3.5). Catalysed by 5'/3'-nucleotidase: BKP64_08060, BKP64_14325.
- Nicotinamide D-ribonucleotide <=> NAD+. NAD+ + H2O <=> AMP + Nicotinamide D-ribonucleotide (R00103, EC 3.6.1.22, 3.6.1.9). Catalysed by NAD+ diphosphatase: BKP64_10190; nucleoside triphosphate diphosphatase: BKP64_10240.
- Nicotinamide D-ribonucleotide <=> NAD+. ATP + Nicotinamide D-ribonucleotide <=> Diphosphate + NAD+ (R00137, EC 2.7.7.18). Catalysed by nicotinate-nucleotide adenylyltransferase: BKP64_11335.
- Nicotinamide D-ribonucleotide <=> Nicotinate D-ribonucleotide. Nicotinamide D-ribonucleotide + H2O <=> Nicotinate D-ribonucleotide + Ammonia (R02322, EC 3.5.1.42). Catalysed by nicotinamide-nucleotide amidase: BKP64_08965.
- Deoxyuridine <=> dUMP. dUMP + H2O <=> Deoxyuridine + Orthophosphate (R02102, EC 3.1.3.5, 3.1.3.89). Catalysed by 5'/3'-nucleotidase: BKP64_08060, BKP64_14325; 5'-deoxynucleotidase: BKP64_14525.
- (R)-Lactaldehyde <=> Methylglyoxal. (R)-Lactaldehyde + NAD+ <=> Methylglyoxal + NADH + H+ (R02527, EC 1.1.1.79). Catalysed by glyoxylate/hydroxypyruvate reductase: BKP64_14240.
- (R)-S-Lactoylglutathione <=> Methylglyoxal. (R)-S-Lactoylglutathione <=> Glutathione + Methylglyoxal (R02530, EC 4.4.1.5). Catalysed by lactoylglutathione lyase: BKP64_00380, BKP64_08645.
- beta-D-Fructose 6-phosphate <=> alpha-D-Glucose 6-phosphate. alpha-D-Glucose 6-phosphate <=> beta-D-Fructose 6-phosphate (R02740, EC 5.3.1.9). Catalysed by glucose-6-phosphate isomerase: BKP64_12740.
- 3-Oxoacyl-[acyl-carrier protein] <=> (3R)-3-Hydroxyacyl-[acyl-carrier protein]. (3R)-3-Hydroxyacyl-[acyl-carrier protein] + NADP+ <=> 3-Oxoacyl-[acyl-carrier protein] + NADPH + H+ (R02767, EC 1.1.1.100). Catalysed by 3-oxoacyl-[acyl-carrier protein] reductase: BKP64_02695, fabG.
- (3R)-3-Hydroxyacyl-[acyl-carrier protein] <=> trans-2,3-Dehydroacyl-[acyl-carrier protein]. (3R)-3-Hydroxyacyl-[acyl-carrier protein] <=> trans-2,3-Dehydroacyl-[acyl-carrier protein] + H2O (R10208, EC 4.2.1.59). Catalysed by 3-hydroxyacyl-[acyl-carrier protein] dehydratase / trans-2-decenoyl-[acyl-carrier protein] isomerase: BKP64_18840; 3-hydroxyacyl-[acyl-carrier-protein] dehydratase: BKP64_08535.
- UDP-N-acetylmuramoyl-L-alanine <=> UDP-N-acetylmuramoyl-L-alanyl-D-glutamate. ATP + UDP-N-acetylmuramoyl-L-alanine + D-Glutamate <=> ADP + Orthophosphate + UDP-N-acetylmuramoyl-L-alanyl-D-glutamate (R02783, EC 6.3.2.9). Catalysed by UDP-N-acetylmuramoylalanine--D-glutamate ligase: murD (BKP64_11520).
- UDP-N-acetylmuramoyl-L-alanyl-gamma-D-glutamyl-L-lysine <=> UDPMurNAc(oyl-L-Ala-D-gamma-Glu-L-Lys-D-Ala-D-Ala). ATP + UDP-N-acetylmuramoyl-L-alanyl-gamma-D-glutamyl-L-lysine + D-Alanyl-D-alanine <=> ADP + Orthophosphate + UDPMurNAc(oyl-L-Ala-D-gamma-Glu-L-Lys-D-Ala-D-Ala) (R04573, EC 6.3.2.10). Catalysed by UDP-N-acetylmuramoyl-tripeptide--D-alanyl-D-alanine ligase: BKP64_11530.
- UDPMurNAc(oyl-L-Ala-D-gamma-Glu-L-Lys-D-Ala-D-Ala) <=> MurAc(oyl-L-Ala-D-gamma-Glu-L-Lys-D-Ala-D-Ala)-diphospho-undecaprenol. UDPMurNAc(oyl-L-Ala-D-gamma-Glu-L-Lys-D-Ala-D-Ala) + di-trans,poly-cis-Undecaprenyl phosphate <=> UMP + MurAc(oyl-L-Ala-D-gamma-Glu-L-Lys-D-Ala-D-Ala)-diphospho-undecaprenol (R05629, EC 2.7.8.13). Catalysed by phospho-N-acetylmuramoyl-pentapeptide-transferase: BKP64_11525.
- MurAc(oyl-L-Ala-D-gamma-Glu-L-Lys-D-Ala-D-Ala)-diphospho-undecaprenol <=> Undecaprenyl-diphospho-N-acetylmuramoyl-(N-acetylglucosamine)-L-alanyl-gamma-D-glutamyl-L-lysyl-D-alanyl-D-alanine. MurAc(oyl-L-Ala-D-gamma-Glu-L-Lys-D-Ala-D-Ala)-diphospho-undecaprenol + UDP-N-acetyl-alpha-D-glucosamine <=> Undecaprenyl-diphospho-N-acetylmuramoyl-(N-acetylglucosamine)-L-alanyl-gamma-D-glutamyl-L-lysyl-D-alanyl-D-alanine + UDP (R05662, EC 2.4.1.227). Catalysed by UDP-N-acetylglucosamine--N-acetylmuramyl-(pentapeptide) pyrophosphoryl-undecaprenol N-acetylglucosamine transferase: BKP64_11510.
- XTP <=> Xanthosine 5'-phosphate. XTP + H2O <=> Xanthosine 5'-phosphate + Diphosphate (R02720, EC 3.6.1.66). Catalysed by XTP/dITP diphosphohydrolase: BKP64_12960.
- Pantetheine <=> Pantetheine 4'-phosphate. ATP + Pantetheine <=> ADP + Pantetheine 4'-phosphate (R02971, EC 2.7.1.33). Catalysed by type III pantothenate kinase: BKP64_12550.
- 3-Mercaptolactate <=> Mercaptopyruvate. 3-Mercaptolactate + NAD+ <=> Mercaptopyruvate + NADH + H+ (R03104, EC 1.1.1.27). Catalysed by L-lactate dehydrogenase: BKP64_01100.
- UDP-N-acetylmuramoyl-L-alanine <=> UDP-N-acetylmuramate. ATP + UDP-N-acetylmuramate + L-Alanine <=> ADP + Orthophosphate + UDP-N-acetylmuramoyl-L-alanine (R03193, EC 6.3.2.8). Catalysed by UDP-N-acetylmuramate--alanine ligase: BKP64_11505.
- 4-Trimethylammoniobutanal <=> 4-Trimethylammoniobutanoate. 4-Trimethylammoniobutanal + NAD+ + H2O <=> 4-Trimethylammoniobutanoate + NADH + H+ (R03283, EC 1.2.1.3). Catalysed by aldehyde dehydrogenase (NAD+): BKP64_14210.
- 3'-AMP <=> Adenosine. 3'-AMP + H2O <=> Adenosine + Orthophosphate (R01562, EC 3.1.3.6). Catalysed by 5'/3'-nucleotidase: BKP64_08060, BKP64_14325.
- 3'-UMP <=> Uridine. 3'-UMP + H2O <=> Uridine + Orthophosphate (R01877, EC 3.1.3.6). Catalysed by 5'/3'-nucleotidase: BKP64_08060, BKP64_14325.
- Carbamate <=> Carbamoyl phosphate. ATP + Carbamate <=> ADP + Carbamoyl phosphate (R01395, EC 2.7.2.2, 6.3.5.5). Catalysed by carbamate kinase: BKP64_14045; carbamoyl-phosphate synthase large subunit: BKP64_04510, BKP64_18260; carbamoyl-phosphate synthase small subunit: BKP64_18255.
- L-Selenocysteine <=> L-Alanine + Hydrogen selenide. L-Selenocysteine + Reduced acceptor <=> Hydrogen selenide + L-Alanine + Acceptor (R03599, EC 4.4.1.16). Catalysed by cysteine desulfurase / selenocysteine lyase: BKP64_18805.
- Hydrogen selenide <=> Selenophosphoric acid. ATP + Hydrogen selenide + H2O <=> AMP + Selenophosphoric acid + Orthophosphate (R03595, EC 2.7.9.3). Catalysed by selenide, water dikinase: BKP64_05535.
- Linoleate <=> Phosphatidylcholine. Phosphatidylcholine + H2O <=> 1-Acyl-sn-glycero-3-phosphocholine + Linoleate (R07064, EC 3.1.1.4). Catalysed by phospholipase A1/A2: BKP64_13290; TAG lipase / steryl ester hydrolase / phospholipase A2 / LPA acyltransferase: BKP64_04850, BKP64_05480.
- Glutaminyl-tRNA <=> L-Glutamine. ATP + L-Glutamine + tRNA(Gln) <=> AMP + Diphosphate + Glutaminyl-tRNA (R03652, EC 6.1.1.18). Catalysed by glutaminyl-tRNA synthetase: BKP64_03505.
- Phylloquinone <=> Phylloquinol. Phylloquinone + NADH + H+ <=> Phylloquinol + NAD+ (R03816, EC 1.6.5.2). Catalysed by NAD(P)H dehydrogenase (quinone): BKP64_08130.
- Glutaminyl-tRNA <=> L-Glutamyl-tRNA(Gln). Glutaminyl-tRNA + L-Glutamate + Orthophosphate + ADP <=> L-Glutamyl-tRNA(Gln) + L-Glutamine + ATP + H2O (R03905, EC 6.3.5.7). Catalysed by aspartyl-tRNA(Asn)/glutamyl-tRNA(Gln) amidotransferase subunit A: BKP64_02135; aspartyl-tRNA(Asn)/glutamyl-tRNA(Gln) amidotransferase subunit B: gatB (BKP64_02130); aspartyl-tRNA(Asn)/glutamyl-tRNA(Gln) amidotransferase subunit C: BKP64_02140.
- 3'-CMP <=> Cytidine. 3'-CMP + H2O <=> Cytidine + Orthophosphate (R02370, EC 3.1.3.6). Catalysed by 5'/3'-nucleotidase: BKP64_08060, BKP64_14325.
- 3-Hydroxyisovaleryl-CoA <=> 3-Methylcrotonyl-CoA. 3-Hydroxyisovaleryl-CoA <=> 3-Methylcrotonyl-CoA + H2O (R04137, EC 4.2.1.17). Catalysed by 3-hydroxyacyl-CoA dehydrogenase / enoyl-CoA hydratase / 3-hydroxybutyryl-CoA epimerase: BKP64_08305; 3-hydroxyacyl-CoA dehydrogenase / enoyl-CoA hydratase / 3-hydroxybutyryl-CoA epimerase / enoyl-CoA isomerase: BKP64_06765.
- (2S,3S)-3-Hydroxy-2-methylbutanoyl-CoA <=> 2-Methylacetoacetyl-CoA. (2S,3S)-3-Hydroxy-2-methylbutanoyl-CoA + NAD+ <=> 2-Methylacetoacetyl-CoA + NADH + H+ (R04203, EC 1.1.1.35). Catalysed by 3-hydroxyacyl-CoA dehydrogenase / enoyl-CoA hydratase / 3-hydroxybutyryl-CoA epimerase: BKP64_08305; 3-hydroxyacyl-CoA dehydrogenase / enoyl-CoA hydratase / 3-hydroxybutyryl-CoA epimerase / enoyl-CoA isomerase: BKP64_06765.
- (2S,3S)-3-Hydroxy-2-methylbutanoyl-CoA <=> 2-Methylbut-2-enoyl-CoA. (2S,3S)-3-Hydroxy-2-methylbutanoyl-CoA <=> 2-Methylbut-2-enoyl-CoA + H2O (R04204, EC 4.2.1.17). Catalysed by 3-hydroxyacyl-CoA dehydrogenase / enoyl-CoA hydratase / 3-hydroxybutyryl-CoA epimerase: BKP64_08305; 3-hydroxyacyl-CoA dehydrogenase / enoyl-CoA hydratase / 3-hydroxybutyryl-CoA epimerase / enoyl-CoA isomerase: BKP64_06765.
- 2-Methylbut-2-enoyl-CoA <=> (S)-2-Methylbutanoyl-CoA. (S)-2-Methylbutanoyl-CoA + Acceptor <=> 2-Methylbut-2-enoyl-CoA + Reduced acceptor (R03172, EC 1.3.8.7). Catalysed by acyl-CoA dehydrogenase: BKP64_10050, BKP64_14340, BKP64_17630.
- trans-3-Hydroxy-L-proline <=> 1-Pyrroline-2-carboxylate. trans-3-Hydroxy-L-proline <=> 1-Pyrroline-2-carboxylate + H2O (R04374, EC 4.2.1.77). Catalysed by trans-L-3-hydroxyproline dehydratase: BKP64_09560.
- 5-Hydroxyindoleacetaldehyde <=> 5-Hydroxyindoleacetate. 5-Hydroxyindoleacetaldehyde + NAD+ + H2O <=> 5-Hydroxyindoleacetate + H+ + NADH (R04903, EC 1.2.1.3). Catalysed by aldehyde dehydrogenase (NAD+): BKP64_14210.
- L-Selenocystathionine <=> Selenohomocysteine. L-Selenocystathionine + H2O <=> Selenohomocysteine + Ammonia + Pyruvate (R04941, EC 4.4.1.13). Catalysed by cysteine-S-conjugate beta-lyase: BKP64_16050.
- Selenohomocysteine <=> L-Selenomethionine. Selenohomocysteine + 5-Methyltetrahydropteroyltri-L-glutamate <=> L-Selenomethionine + Tetrahydropteroyltri-L-glutamate (R09365, EC 2.1.1.13, 2.1.1.14). Catalysed by 5-methyltetrahydrofolate--homocysteine methyltransferase: BKP64_05175; 5-methyltetrahydropteroyltriglutamate--homocysteine methyltransferase: BKP64_12050.
- L-Selenomethionine <=> Selenomethionyl-tRNA(Met). ATP + L-Selenomethionine + tRNA(Met) <=> AMP + Diphosphate + Selenomethionyl-tRNA(Met) (R04773, EC 6.1.1.10). Catalysed by methionyl-tRNA synthetase: metG (BKP64_07995).
- Guanosine 3'-phosphate <=> Guanosine. Guanosine 3'-phosphate + H2O <=> Guanosine + Orthophosphate (R02148, EC 3.1.3.6). Catalysed by 5'/3'-nucleotidase: BKP64_08060, BKP64_14325.
- Ethanol <=> Acetaldehyde. Ethanol + 2 Ferricytochrome c <=> 2 Ferrocytochrome c + Acetaldehyde + 2 H+ (R05198, EC 1.1.2.8). Catalysed by alcohol dehydrogenase (cytochrome c): BKP64_09340, BKP64_17865.
- trans-3-Chloroacrylic acid <=> trans-3-Chloroallyl aldehyde. trans-3-Chloroallyl aldehyde + H2O <=> trans-3-Chloroacrylic acid + 2 H+ (R05237, EC 1.2.1.3). Catalysed by aldehyde dehydrogenase (NAD+): BKP64_14210.
- trans-3-Chloroallyl aldehyde <=> trans-3-Chloro-2-propene-1-ol. trans-3-Chloro-2-propene-1-ol + NAD+ <=> trans-3-Chloroallyl aldehyde + NADH + H+ (R05233, EC 1.1.1.1). Catalysed by alcohol dehydrogenase: BKP64_07305; S-(hydroxymethyl)glutathione dehydrogenase / alcohol dehydrogenase: BKP64_13940.
- trans-3-Chloro-2-propene-1-ol <=> trans-1,3-Dichloropropene. trans-1,3-Dichloropropene + H2O <=> trans-3-Chloro-2-propene-1-ol + Hydrochloric acid (R05367, EC 3.8.1.5). Catalysed by haloalkane dehalogenase: BKP64_11390.
- cis-3-Chloroacrylic acid <=> cis-3-Chloroallyl aldehyde. cis-3-Chloroallyl aldehyde + H2O <=> cis-3-Chloroacrylic acid + 2 H+ (R05238, EC 1.2.1.3). Catalysed by aldehyde dehydrogenase (NAD+): BKP64_14210.
- cis-3-Chloroallyl aldehyde <=> cis-3-Chloro-2-propene-1-ol. cis-3-Chloro-2-propene-1-ol + NAD+ <=> cis-3-Chloroallyl aldehyde + NADH + H+ (R05234, EC 1.1.1.1). Catalysed by alcohol dehydrogenase: BKP64_07305; S-(hydroxymethyl)glutathione dehydrogenase / alcohol dehydrogenase: BKP64_13940.
- cis-3-Chloro-2-propene-1-ol <=> cis-1,3-Dichloropropene. cis-1,3-Dichloropropene + H2O <=> cis-3-Chloro-2-propene-1-ol + Hydrochloric acid (R05368, EC 3.8.1.5). Catalysed by haloalkane dehalogenase: BKP64_11390.
- Chloroacetic acid <=> Chloroacetaldehyde. Chloroacetaldehyde + NAD+ + H2O <=> Chloroacetic acid + NADH + H+ (R05286, EC 1.2.1.3). Catalysed by aldehyde dehydrogenase (NAD+): BKP64_14210.
- Chloroacetaldehyde <=> 2-Chloroethanol. 2-Chloroethanol + 2 Ferricytochrome c <=> Chloroacetaldehyde + 2 Ferrocytochrome c + 2 H+ (R05285, EC 1.1.2.8). Catalysed by alcohol dehydrogenase (cytochrome c): BKP64_09340, BKP64_17865.
- 2-Chloroethanol <=> 1,2-Dichloroethane. 1,2-Dichloroethane + H2O <=> 2-Chloroethanol + Hydrochloric acid (R05284, EC 3.8.1.5). Catalysed by haloalkane dehalogenase: BKP64_11390.
- Chloroacetic acid <=> Glycolate. Chloroacetic acid + H2O <=> Glycolate + Hydrochloric acid (R05287, EC 3.8.1.2). Catalysed by 2-haloacid dehalogenase: BKP64_16105.
- 4-Chlorocatechol <=> 5-Chloro-2-hydroxymuconic semialdehyde. 4-Chlorocatechol + Oxygen <=> 5-Chloro-2-hydroxymuconic semialdehyde (R05406, EC 1.13.11.2). Catalysed by catechol 2,3-dioxygenase: BKP64_13865.
- L-Allothreonine <=> Glycine. L-Allothreonine <=> Glycine + Acetaldehyde (R06171, EC 4.1.2.48). Catalysed by threonine aldolase: BKP64_01070, BKP64_09885.
- (R,R)-Tartaric acid <=> 2-Hydroxy-3-oxosuccinate. (R,R)-Tartaric acid + NAD+ <=> 2-Hydroxy-3-oxosuccinate + NADH + H+ (R06180, EC 1.1.1.93). Catalysed by tartrate dehydrogenase/decarboxylase / D-malate dehydrogenase: BKP64_10120.
- 1-(1-Alkenyl)-sn-glycero-3-phosphoethanolamine <=> O-1-Alk-1-enyl-2-acyl-sn-glycero-3-phosphoethanolamine. O-1-Alk-1-enyl-2-acyl-sn-glycero-3-phosphoethanolamine + H2O <=> 1-(1-Alkenyl)-sn-glycero-3-phosphoethanolamine + Carboxylate (R07379, EC 3.1.1.4). Catalysed by phospholipase A1/A2: BKP64_13290; TAG lipase / steryl ester hydrolase / phospholipase A2 / LPA acyltransferase: BKP64_04850, BKP64_05480.
- (S)-2-Aminobutanoate <=> 2-Oxobutanoate. (S)-2-Aminobutanoate + 2-Oxoglutarate <=> 2-Oxobutanoate + L-Glutamate (R10991, EC 2.6.1.42). Catalysed by branched-chain amino acid aminotransferase: BKP64_12155.
- (S)-2-Aminobutanoate <=> gamma-L-Glutamyl-L-2-aminobutyrate. ATP + L-Glutamate + (S)-2-Aminobutanoate <=> ADP + Orthophosphate + gamma-L-Glutamyl-L-2-aminobutyrate (R10993, EC 6.3.2.2). Catalysed by glutamate---cysteine ligase: BKP64_13260.
- gamma-L-Glutamyl-L-2-aminobutyrate <=> Ophthalmate. ATP + gamma-L-Glutamyl-L-2-aminobutyrate + Glycine <=> ADP + Orthophosphate + Ophthalmate (R10994, EC 6.3.2.3). Catalysed by glutathione synthase: BKP64_16260.
- Oxamate <=> Oxalate. Oxamate + H2O <=> Oxalate + Ammonia (R11617, EC 3.5.1.126). Catalysed by oxamate amidohydrolase: BKP64_06130.
- H. pylori KDO2-lipid IVA <=> Stearoyl-KDO2-lipid IVA. Octadecanoyl-[acyl-carrier protein] + H. pylori KDO2-lipid IVA <=> Stearoyl-KDO2-lipid IVA + Acyl-carrier protein (R12193, EC 2.3.1.-). Catalysed by Kdo2-lipid IVA lauroyltransferase/acyltransferase: BKP64_12085, BKP64_12115, BKP64_15820.
- Acyl-[acyl-carrier protein] <=> Acyl phosphate. Acyl-[acyl-carrier protein] + Orthophosphate <=> Acyl phosphate + Acyl-carrier protein (R12240, EC 2.3.1.274). Catalysed by phosphate acyltransferase: BKP64_03355.
- Acyl-[acyl-carrier protein] + Malonyl-[acyl-carrier protein] <=> 3-Oxoacyl-[acyl-carrier protein] + CO2 + Acyl-carrier protein (R02768, EC 2.3.1.179, 2.3.1.41). Catalysed by 3-oxoacyl-[acyl-carrier-protein] synthase I: BKP64_11160, BKP64_18835; 3-oxoacyl-[acyl-carrier-protein] synthase II: BKP64_03375.
- 1,3,4,6-Tetrachloro-1,4-cyclohexadiene + H2O <=> 2,4,5-Trichloro-2,5-cyclohexadiene-1-ol + Hydrochloric acid (R05369, EC 3.8.1.5). Catalysed by haloalkane dehalogenase: BKP64_11390.
- 2,4,5-Trichloro-2,5-cyclohexadiene-1-ol + H2O <=> 2,5-Dichloro-2,5-cyclohexadiene-1,4-diol + Hydrochloric acid (R05370, EC 3.8.1.5). Catalysed by haloalkane dehalogenase: BKP64_11390.

[Other genes on the map]
- BKP64_03870: cytochrome-c oxidase, cbb3-type subunit I [K00404; EC 7.1.1.9]
- BKP64_03865: cytochrome-c oxidase, cbb3-type subunit II [K00405]
- BKP64_03855: cytochrome-c oxidase, cbb3-type subunit III [K00406]
- BKP64_03860: cbb3-type cytochrome C oxidase subunit 3 [K00407]
- BKP64_11605: ubiquinol-cytochrome c reductase iron-sulfur subunit [K00411; EC 7.1.1.8]
- BKP64_11600: cytochrome b [K00412]
- BKP64_11595: cytochrome c1 [K00413]
- BKP64_05305: acyl-CoA desaturase [K00507; EC 1.14.19.1]
- BKP64_16355: acyl-CoA desaturase [K00507; EC 1.14.19.1]
- BKP64_07800: F0F1 ATP synthase subunit A [K02108]
- BKP64_15365: F0F1 ATP synthase subunit A [K02108]
- BKP64_07810: ATP synthase F0 subunit B [K02109]
- BKP64_15375: F0F1 ATP synthase subunit B [K02109]
- BKP64_07805: F0F1 ATP synthase subunit C [K02110]
- BKP64_15370: F0F1 ATP synthase subunit C [K02110]
- BKP64_07815: F0F1 ATP synthase subunit alpha [K02111; EC 7.1.2.2, 7.2.2.1]
- BKP64_15385: F0F1 ATP synthase subunit alpha [K02111; EC 7.1.2.2, 7.2.2.1]
- BKP64_07780: F0F1 ATP synthase subunit beta [K02112; EC 7.1.2.2, 7.2.2.1]
- BKP64_15395: F0F1 ATP synthase subunit beta [K02112; EC 7.1.2.2, 7.2.2.1]
- BKP64_15380: F0F1 ATP synthase subunit delta [K02113]
- BKP64_07785: F0F1 ATP synthase subunit epsilon [K02114]
- BKP64_15400: F0F1 ATP synthase subunit epsilon [K02114]
- BKP64_07820: F0F1 ATP synthase subunit gamma [K02115]
- BKP64_15390: F0F1 ATP synthase subunit gamma [K02115]
- BKP64_14990: cytochrome c oxidase subunit I [K02274; EC 7.1.1.9]
- BKP64_14995: cytochrome c oxidase subunit II [K02275; EC 7.1.1.9]
- BKP64_14985: cytochrome c oxidase subunit 3 [K02276; EC 7.1.1.9]
- BKP64_13870: ferredoxin [K02639]
- BKP64_12120: glycosyl transferase [K02847; EC 2.4.99.26]
- BKP64_11540: cell division protein [K03587; EC 3.4.16.4]
- BKP64_01265: monofunctional biosynthetic peptidoglycan transglycosylase [K03814; EC 2.4.99.28]
- BKP64_14685: FAD-dependent oxidoreductase [K03885; EC 1.6.5.9]
- BKP64_12680: penicillin-binding protein 1B [K05365; EC 2.4.99.28, 3.4.16.4]
- BKP64_11970: peptidase [K05366; EC 2.4.99.28, 3.4.16.4]
- BKP64_11320: penicillin-binding protein 2 [K05515; EC 3.4.16.4]
- BKP64_11305: serine-type D-Ala-D-Ala carboxypeptidase [K07258; EC 3.4.16.4]
- BKP64_10010: D-alanyl-D-alanine carboxypeptidase/D-alanyl-D-alanine-endopeptidase [K07259; EC 3.4.16.4, 3.4.21.-]
- BKP64_05650: hypothetical protein [K08738]
- BKP64_00140: acyl-CoA desaturase [K22769; EC 1.14.19.-]
- BKP64_00145: oxidoreductase [K22770]
- BKP64_00015: sterol-binding protein [K24843]

[Modules complete in this genome]
- Valine/isoleucine biosynthesis, pyruvate => valine / 2-oxobutanoate => isoleucine (M00019)
- Serine biosynthesis, glycerate-3P => serine (M00020)
- Cysteine biosynthesis, serine => cysteine (M00021)
- Shikimate pathway, phosphoenolpyruvate + erythrose-4P => chorismate (M00022)
- Tryptophan biosynthesis, chorismate => tryptophan (M00023)
- GABA (gamma-Aminobutyrate) shunt (M00027)
- Histidine biosynthesis, PRPP => histidine (M00026)
- De novo purine biosynthesis, PRPP + glutamine => IMP (M00048)
- Adenine ribonucleotide biosynthesis, IMP => ADP,ATP (M00049)
- Guanine ribonucleotide biosynthesis, IMP => GDP,GTP (M00050)
- Pyrimidine ribonucleotide biosynthesis, UMP => UDP/UTP,CDP/CTP (M00052)
- Cytochrome c oxidase, cbb3-type (M00156)
- Ectoine biosynthesis, aspartate => ectoine (M00033)
- Deoxyribonucleotide biosynthesis, ADP/GDP/CDP/UDP => dATP/dGTP/dCTP/dUTP (M00053)
- Leucine degradation, leucine => acetoacetate + acetyl-CoA (M00036)
- beta-Oxidation, acyl-CoA synthesis (M00086)
- CMP-KDO biosynthesis, ribulose-5P => CMP-KDO (M00063)
- Succinate dehydrogenase, prokaryotes (M00149)
- Citrate cycle, first carbon oxidation, oxaloacetate => 2-oxoglutarate (M00010)
- Citrate cycle, second carbon oxidation, 2-oxoglutarate => oxaloacetate (M00011)
- Glycolysis, core module involving three-carbon compounds (M00002)
- PRPP biosynthesis, ribose-5P => PRPP (M00005)
- Glycolysis (Embden-Meyerhof pathway), glucose => pyruvate (M00001)
- NAD biosynthesis, aspartate => quinolinate => NAD (M00115)
- Ubiquinone biosynthesis, prokaryotes, chorismate (+ polyprenyl-PP) => ubiquinol (M00117)
- Glutathione biosynthesis, glutamate => glutathione (M00118)
- Pentose phosphate pathway, non-oxidative phase, fructose-6P => ribose-5P (M00007)
- Entner-Doudoroff pathway, glucose-6P => glyceraldehyde-3P + pyruvate (M00008)
- Citrate cycle (TCA cycle, Krebs cycle) (M00009)
- Proline biosynthesis, glutamate => proline (M00015)
- Lysine biosynthesis, succinyl-DAP pathway, aspartate => lysine (M00016)
- Threonine biosynthesis, aspartate => homoserine => threonine (M00018)
- Coenzyme A biosynthesis, pantothenate => CoA (M00120)
- Heme biosynthesis, plants and bacteria, glutamate => heme (M00121)
- Biotin biosynthesis, pimeloyl-ACP/CoA => biotin (M00123)
- Pyridoxal phosphate biosynthesis, erythrose-4P => pyridoxal-P (M00124)
- Homoprotocatechuate degradation, homoprotocatechuate => 2-oxohept-3-enedioate (M00533)
- Cytochrome bc1 complex respiratory unit (M00151)
- Cytochrome c oxidase, prokaryotes (M00155)
- Benzene degradation, benzene => catechol (M00548)
- UDP-Glc biosynthesis, Glc => UDP-Glc (M00549)
- Betaine biosynthesis, choline => betaine (M00555)
- Sulfur oxidation, SOX system, thiosulfate => sulfate (M00595)
- Trehalose biosynthesis, D-glucose-1P => trehalose (M00565)
- Isoleucine biosynthesis, threonine => 2-oxobutanoate => isoleucine (M00570)
- Catechol meta-cleavage, catechol => acetyl-CoA / 4-methylcatechol => propanoyl-CoA (M00569)
- F-type ATPase, prokaryotes and chloroplasts (M00157)
- Phosphate acetyltransferase-acetate kinase pathway, acetyl-CoA => acetate (M00579)
- Leucine biosynthesis, 2-oxoisovalerate => 2-oxoisocaproate (M00432)
- Fatty acid biosynthesis, initiation (M00082)
- Fatty acid biosynthesis, elongation (M00083)
- Pyruvate oxidation, pyruvate => acetyl-CoA (M00307)
- beta-Oxidation (M00087)
- Phosphatidylethanolamine (PE) biosynthesis, PA => PS => PE (M00093)
- Arginine biosynthesis, ornithine => arginine (M00844)
- Glycogen biosynthesis, glucose-1P => glycogen/starch (M00854)
- Arginine succinyltransferase pathway, arginine => glutamate (M00879)
- Lipoic acid biosynthesis, plants and bacteria, octanoyl-ACP => dihydrolipoyl-E2/H (M00881)
- Molybdenum cofactor biosynthesis, GTP => molybdenum cofactor (M00880)
- Pyrimidine deoxyribonucleotide biosynthesis, UDP => dTTP (M00938)
- Proline degradation, proline => glutamate (M00970)
- UDP-GlcNAc biosynthesis, prokaryotes, Fru-6P => UDP-GlcNAc (M00909)
- Ubiquinone biosynthesis, O2-independent, prokaryotes, chorismate (+ polyprenyl-PP) => ubiquinol (M00989)
- UDP-MurNAc biosynthesis, Fru-6P => UDP-MurNAc (M00995)
- GDP-L-Fuc biosynthesis, GDP-Man => GDP-L-Fuc (M01016)
- UDP-GlcA/GalA biosynthesis, UDP-Glc => UDP-GlcA => UDP-GalA (M00999)
- UDP-QuiNAc biosynthesis, UDP-GlcNAc => UDP-QuiNAc (M01009)
- UDP-MurNAc biosynthesis, anhMurNAc => UDP-MurNAc (M00996)
- Methylcitrate cycle (M00982)

[Related pathways]
- Glycolysis / Gluconeogenesis; Citrate cycle (TCA cycle); Pentose phosphate pathway; Pentose and glucuronate interconversions; Fructose and mannose metabolism; Galactose metabolism; Ascorbate and aldarate metabolism; Fatty acid biosynthesis; Fatty acid degradation; Ubiquinone and other terpenoid-quinone biosynthesis; Oxidative phosphorylation; Arginine biosynthesis; Purine metabolism; Pyrimidine metabolism; Alanine, aspartate and glutamate metabolism; Glycine, serine and threonine metabolism; Monobactam biosynthesis; Cysteine and methionine metabolism; Valine, leucine and isoleucine degradation; Valine, leucine and isoleucine biosynthesis; Lysine biosynthesis; Lysine degradation; Arginine and proline metabolism; Carbapenem biosynthesis; Histidine metabolism; Tyrosine metabolism; Phenylalanine metabolism; Chlorocyclohexane and chlorobenzene degradation; Benzoate degradation; Tryptophan metabolism; Phenylalanine, tyrosine and tryptophan biosynthesis; Novobiocin biosynthesis; beta-Alanine metabolism; Taurine and hypotaurine metabolism; Phosphonate and phosphinate metabolism; Selenocompound metabolism; Cyanoamino acid metabolism; D-Amino acid metabolism; Glutathione metabolism; Starch and sucrose metabolism; Amino sugar and nucleotide sugar metabolism; Streptomycin biosynthesis; Lipopolysaccharide biosynthesis; O-Antigen nucleotide sugar biosynthesis; Exopolysaccharide biosynthesis; Peptidoglycan biosynthesis; Teichoic acid biosynthesis; Glycerolipid metabolism; Inositol phosphate metabolism; Glycerophospholipid metabolism; Ether lipid metabolism; alpha-Linolenic acid metabolism; Pyruvate metabolism; Dioxin degradation; Xylene degradation; Toluene degradation; Chloroalkane and chloroalkene degradation; Naphthalene degradation; Aminobenzoate degradation; Glyoxylate and dicarboxylate metabolism; Propanoate metabolism; Styrene degradation; Butanoate metabolism; C5-Branched dibasic acid metabolism; One carbon pool by folate; Methane metabolism; Carbon fixation by Calvin cycle; Other carbon fixation pathways; Thiamine metabolism; Riboflavin metabolism; Vitamin B6 metabolism; Nicotinate and nicotinamide metabolism; Pantothenate and CoA biosynthesis; Biotin metabolism; Lipoic acid metabolism; Folate biosynthesis; Atrazine degradation; Porphyrin metabolism; Terpenoid backbone biosynthesis; Limonene degradation; Pinene, camphor and geraniol degradation; Nitrogen metabolism; Sulfur metabolism; Caprolactam degradation; Biosynthesis of various plant secondary metabolites; Biosynthesis of unsaturated fatty acids
